Glycolysis / Gluconeogenesis in an organism or community that the file does not name
Subsystem of GCF_001421705 (apachecolab/GEM-Generation-Pipeline), a genome-scale metabolic model of an organism or community that the file does not name. It holds 21 reactions and 26 genes.
The model file names no subsystems; reactions are grouped by the subsystem or pathway that their identifiers have in BiGG, VMH, KEGG or MetaCyc, so a group may be only a fragment of its pathway.

reaction | equation | compartment | EC | gene rule | PMID
ENO: Enolase | D-Glycerate 2-phosphate ⇌ H2O + Phosphoenolpyruvate | cytosol | 4.2.1.11 | WP_055833637.1 | -
PYK: Pyruvate kinase | ADP + H+ + Phosphoenolpyruvate → ATP + Pyruvate | cytosol | 2.7.1.40 | WP_055837216.1 or WP_055843454.1 | -
LDH_L: L-lactate dehydrogenase | L-Lactate + NAD+ ⇌ H+ + NADH + Pyruvate | cytosol | 1.1.1.27 | WP_201781891.1 | -
PDH: Pyruvate dehydrogenase | CoA + NAD+ + Pyruvate → Acetyl-CoA + CO2 + NADH | cytosol | 1.2.1.51, 1.2.4.1, 1.8.1.4, 2.3.1.12 | (WP_055838012.1 and WP_055838774.1) or (WP_055838012.1 and WP_055838015.1 and WP_055838018.1) | -
PPS: Phosphoenolpyruvate synthase | ATP + H2O + Pyruvate → AMP + 2 H+ + Phosphoenolpyruvate + Phosphate | cytosol | 2.7.9.2 | WP_055839794.1 | -
FBA: Fructose-bisphosphate aldolase | D-Fructose 1,6-bisphosphate ⇌ Dihydroxyacetone phosphate + Glyceraldehyde 3-phosphate | cytosol | 4.1.2.13 | WP_055836731.1 | -
TPI: Triose-phosphate isomerase | Dihydroxyacetone phosphate ⇌ Glyceraldehyde 3-phosphate | cytosol | 5.3.1.1 | WP_055833209.1 | -
F6PA: Fructose 6-phosphate aldolase | D-Fructose 6-phosphate ⇌ Dihydroxyacetone + Glyceraldehyde 3-phosphate | cytosol | 4.1.2 | WP_055840313.1 | -
GAPD: Glyceraldehyde-3-phosphate dehydrogenase | Glyceraldehyde 3-phosphate + NAD+ + Phosphate ⇌ 3-Phospho-D-glyceroyl phosphate + H+ + NADH | cytosol | 1.2.1.12, 1.2.1.59 | WP_055835824.1 | -
PGK: Phosphoglycerate kinase | 3-Phospho-D-glycerate + ATP ⇌ 3-Phospho-D-glyceroyl phosphate + ADP | cytosol | 2.7.2.3 | WP_055837229.1 | -
FBP: Fructose-bisphosphatase | D-Fructose 1,6-bisphosphate + H2O → D-Fructose 6-phosphate + Phosphate | cytosol | 3.1.3.11 | WP_055842181.1 | -
G6PI3: Glucose 6 phosphate isomerase | Beta D glucose 6 phosphate ⇌ D-Fructose 6-phosphate | cytosol | 5.3.1.9 | WP_055840327.1 | -
PGI: Glucose-6-phosphate isomerase | D-Glucose 6-phosphate ⇌ D-Fructose 6-phosphate | cytosol | 5.3.1.9 | WP_055840327.1 | -
G1PP: Glucose-1-phosphatase | D-Glucose 1-phosphate + H2O → D-Glucose + Phosphate | cytosol | 3.1.3.10 | WP_055838867.1 | -
HEX1: Hexokinase (D-glucose:ATP) | ATP + D-Glucose → ADP + D-Glucose 6-phosphate + H+ | cytosol | 2.7.1.1, 2.7.1.2 | WP_055836502.1 or WP_156362822.1 | -
G6PP: Glucose-6-phosphate phosphatase | D-Glucose 6-phosphate + H2O → D-Glucose + Phosphate | cytosol | 3.1.3.58, 3.1.3.9 | WP_055838867.1 | -
GLGC: Glucose-1-phosphate adenylyltransferase | ATP + D-Glucose 1-phosphate + H+ → ADPglucose + Diphosphate | cytosol | 2.7.7.27 | WP_055833508.1 or WP_055838344.1 | -
PEPCK_re: Phosphoenolpyruvate carboxykinase (GTP) | GTP + Oxaloacetate → CO2 + GDP + Phosphoenolpyruvate | cytosol | 4.1.1.32 | WP_055835790.1 | -
PGM: Phosphoglycerate mutase | D-Glycerate 2-phosphate ⇌ 3-Phospho-D-glycerate | cytosol | 5.4.2.1, 5.4.2.11, 5.4.2.12 | WP_055834843.1 or WP_055836474.1 or WP_168389250.1 or (WP_055834843.1 and WP_168389250.1) | -
GLBRAN2: 1,4-alpha-glucan branching enzyme (glycogen -> bglycogen) | Glycogen C6H10O5 → Branching glycogen | cytosol | 2.4.1.18 | WP_055842359.1 | -
GLDBRAN2: Glycogen debranching enzyme (bglycogen -> glycogen) | Branching glycogen → Glycogen C6H10O5 | cytosol | 2.4.1.18 | - | -